Pathway: Methane metabolism - Staphylococcus aureus subsp. aureus SA268 (CA-MRSA)
KEGG pathway saug00680
Organism: Staphylococcus aureus subsp. aureus SA268 (CA-MRSA) (Prokaryotes > Bacteria > Bacilli > Staphylococcus)
The steps and any description are KEGG's general ones. This genome's genes are matched to them by orthology.
Class: Metabolism > Energy metabolism

Methane is metabolized principally by methanotrophs and methanogens in the global carbon cycle. Methanotrophs consume methane as the only source of carbon, while methanogens produce methane as a metabolic byproduct. Methylotrophs, which are microorganisms that can obtain energy for growth by oxidizing one-carbon compounds, such as methanol and methane, are situated between methanotrophs and methanogens. Methanogens can obtain energy for growth by converting a limited number of substrates to methane under anaerobic conditions. Three types of methanogenic pathways are known: CO2 to methane, methanol to methane, and acetate to methane. Methanogens use 2-mercaptoethanesulfonate (CoM; coenzyme M) as the terminal methyl carrier in methanogenesis and have four enzymes for CoM biosynthesis. Coenzyme B-Coenzyme M heterodisulfide reductase (Hdr), requiring for the final reaction steps of methanogenic pathway, is divided into two types: cytoplasmic HdrABC in most methanogens and membrane-bound HdrED in Methanosarcina species. In methanotrophs and methyltrophs methane is oxidized to form formaldehyde, which is at the diverging point for further oxidation to CO2 for energy source and assimilation for biosynthesis. There are three pathways that convert formaldehyde to C2 or C3 compounds: serine pathway, ribulose monophosphate pathway, and xylulose monophosphate pathway. The first two pathways are found in prokaryotes and the third is found in yeast. As a special case of methylotrophs, various amines can be used as carbon sources in trimethylamine metabolism.

## Formaldehyde assimilation, ribulose monophosphate pathway (module M00345, complete in this genome)
Step 1: D-Ribulose 5-phosphate + Formaldehyde <=> D-arabino-Hex-3-ulose 6-phosphate (R05338, EC 4.1.2.43). Catalysed by 3-hexulose-6-phosphate synthase: SA268_0524.
Step 2: D-arabino-Hex-3-ulose 6-phosphate <=> D-Fructose 6-phosphate (R05339, EC 5.3.1.27). Catalysed by 6-phospho-3-hexuloisomerase: SA268_0525.
Step 3: D-Fructose 6-phosphate => D-Fructose 1,6-bisphosphate. ATP + D-Fructose 6-phosphate <=> ADP + D-Fructose 1,6-bisphosphate (R00756, EC 2.7.1.11). Catalysed by 6-phosphofructokinase 1: pfkA (SA268_1646).
Step 4: D-Fructose 1,6-bisphosphate <=> D-Glyceraldehyde 3-phosphate. D-Fructose 1,6-bisphosphate <=> Glycerone phosphate + D-Glyceraldehyde 3-phosphate (R01068, EC 4.1.2.13). Catalysed by fructose-bisphosphate aldolase, class I: fda (SA268_2542); fructose-bisphosphate aldolase, class II: SA268_2038.

## Further reactions
- Glycine => L-Serine. 5,10-Methylenetetrahydrofolate + Glycine + H2O <=> Tetrahydrofolate + L-Serine (R00945, EC 2.1.2.1). Catalysed by glycine hydroxymethyltransferase: glyA (SA268_2026).
- 2-Phospho-D-glycerate <=> Phosphoenolpyruvate. 2-Phospho-D-glycerate <=> Phosphoenolpyruvate + H2O (R00658, EC 4.2.1.11). Catalysed by enolase 1/2/3: eno (SA268_0730).
- Acetate <=> Acetyl phosphate. ATP + Acetate <=> ADP + Acetyl phosphate (R00315, EC 2.7.2.1). Catalysed by acetate kinase: ackA (SA268_1659).
- Acetyl phosphate <=> Acetyl-CoA. Acetyl-CoA + Orthophosphate <=> CoA + Acetyl phosphate (R00230, EC 2.3.1.8). Catalysed by phosphate acetyltransferase: pta (SA268_0542).
- Acetate <=> Acetyl-CoA. ATP + Acetate + CoA <=> AMP + Diphosphate + Acetyl-CoA (R00235, EC 6.2.1.1). Catalysed by acetyl-CoA synthetase: acsA (SA268_1682), SA268_2544.
- D-Fructose 1,6-bisphosphate => D-Fructose 6-phosphate. D-Fructose 1,6-bisphosphate + H2O <=> D-Fructose 6-phosphate + Orthophosphate (R00762, EC 3.1.3.11). Catalysed by fructose-1,6-bisphosphatase III: fbp (SA268_2429).
- 3-Phospho-D-glycerate => 3-Phosphonooxypyruvate. 3-Phospho-D-glycerate + NAD+ <=> 3-Phosphonooxypyruvate + NADH + H+ (R01513, EC 1.1.1.95). Catalysed by D-3-phosphoglycerate dehydrogenase / 2-oxoglutarate reductase: SA268_1671.
- L-Serine => 5,10-Methylenetetrahydromethanopterin. L-Serine + 5,6,7,8-Tetrahydromethanopterin <=> 5,10-Methylenetetrahydromethanopterin + Glycine + H2O (R09099, EC 2.1.2.1). Catalysed by glycine hydroxymethyltransferase: glyA.
- 2-Phospho-D-glycerate <=> 3-Phospho-D-glycerate (R01518, EC 5.4.2.11, 5.4.2.12). Catalysed by 2,3-bisphosphoglycerate-dependent phosphoglycerate mutase: SA268_0346, SA268_2322; 2,3-bisphosphoglycerate-independent phosphoglycerate mutase: pgm (SA268_0729).
- Formate => CO2. Formate + NAD+ <=> H+ + CO2 + NADH (R00519, EC 1.17.1.9). Catalysed by formate dehydrogenase major subunit: SA268_2211.

## Modules complete in this genome
- Formaldehyde assimilation, ribulose monophosphate pathway (M00345)
